# Nucleotide metabolism - Acinetobacter baylyi
KEGG pathway aci01232
Organism: Acinetobacter baylyi (Prokaryotes > Bacteria > other Gammaproteobacteria > Acinetobacter)
Genes are placed on KEGG's reference pathway by orthology. The organism may not use every step.
Class: Pathway map

[Deoxyribonucleotide biosynthesis, ADP/GDP/CDP/UDP => dATP/dGTP/dCTP/dUTP (module M00053, complete in this genome)]
Step 1: ADP => dADP. dADP + Thioredoxin disulfide + H2O <=> Thioredoxin + ADP (R02017, EC 1.17.4.1). Catalysed by ribonucleoside-diphosphate reductase alpha chain: nrdA (ACIAD0724); ribonucleoside-diphosphate reductase beta chain: nrdB (ACIAD0722).
Step 2: dADP <=> dATP. ATP + dADP <=> ADP + dATP (R01137, EC 2.7.4.6). Catalysed by nucleoside-diphosphate kinase: ndk (ACIAD0556).
Step 3: New starting compound: GDP => dGDP. dGDP + Thioredoxin disulfide + H2O <=> GDP + Thioredoxin (R02019, EC 1.17.4.1). Catalysed by ribonucleoside-diphosphate reductase alpha chain: nrdA; ribonucleoside-diphosphate reductase beta chain: nrdB.
Step 4: dGDP <=> dGTP. ATP + dGDP <=> ADP + dGTP (R01857, EC 2.7.4.6). Catalysed by nucleoside-diphosphate kinase: ndk.
Step 5: New starting compound: CDP => dCDP. dCDP + Thioredoxin disulfide + H2O <=> Thioredoxin + CDP (R02024, EC 1.17.4.1). Catalysed by ribonucleoside-diphosphate reductase alpha chain: nrdA; ribonucleoside-diphosphate reductase beta chain: nrdB.
Step 6: dCDP <=> dCTP. ATP + dCDP <=> ADP + dCTP (R02326, EC 2.7.4.6). Catalysed by nucleoside-diphosphate kinase: ndk.
Step 7: New starting compound: UDP <=> dUDP. dUDP + Thioredoxin disulfide + H2O <=> Thioredoxin + UDP (R02018, EC 1.17.4.1). Catalysed by ribonucleoside-diphosphate reductase alpha chain: nrdA; ribonucleoside-diphosphate reductase beta chain: nrdB.
Step 8: dUDP <=> dUTP. ATP + dUDP <=> ADP + dUTP (R02331, EC 2.7.4.6). Catalysed by nucleoside-diphosphate kinase: ndk.

[Pyrimidine deoxyribonucleotide biosynthesis, UDP => dTTP (module M00938, complete in this genome)]
Step 1: UDP <=> dUDP. Reaction R02018 (nrdA, nrdB), as in step 7 of module M00053.
Step 2: dUDP <=> dUTP. Reaction R02331 (ndk), as in step 8 of module M00053.
Step 3: dUTP => dUMP. dUTP + H2O <=> dUMP + Diphosphate (R02100, EC 3.6.1.23). Catalysed by dUTP diphosphatase: dut (ACIAD0901).
Step 4: dUMP => dTMP. dUMP + 5,10-Methylenetetrahydrofolate <=> Dihydrofolate + dTMP (R02101, EC 2.1.1.45). Catalysed by thymidylate synthase: thyA (ACIAD0515).
Step 5: dTMP => dTDP. ATP + dTMP <=> ADP + dTDP (R02094, EC 2.7.4.9). Catalysed by dTMP kinase: tmk (ACIAD2588).
Step 6: dTDP <=> dTTP. ATP + dTDP <=> ADP + dTTP (R02093, EC 2.7.4.6). Catalysed by nucleoside-diphosphate kinase: ndk.

[Guanine ribonucleotide biosynthesis, IMP => GDP,GTP (module M00050, complete in this genome)]
Step 1: IMP => Xanthosine 5'-phosphate. IMP + NAD+ + H2O <=> Xanthosine 5'-phosphate + NADH + H+ (R01130, EC 1.1.1.205). Catalysed by IMP dehydrogenase: guaB (ACIAD3503).
Step 2: Xanthosine 5'-phosphate => GMP. ATP + Xanthosine 5'-phosphate + Ammonia <=> AMP + Diphosphate + GMP (R01230, EC 6.3.5.2). Catalysed by GMP synthase (glutamine-hydrolysing): guaA (ACIAD0151), ACIAD2019. Alternatively: ATP + Xanthosine 5'-phosphate + L-Glutamine + H2O <=> AMP + Diphosphate + GMP + L-Glutamate (R01231, EC 6.3.5.2). Catalysed by GMP synthase (glutamine-hydrolysing): guaA, ACIAD2019.
Step 3: GMP <=> GDP. ATP + GMP <=> ADP + GDP (R00332, EC 2.7.4.8). Catalysed by guanylate kinase: gmk (ACIAD3324).
Step 4: GDP <=> GTP. ATP + GDP <=> ADP + GTP (R00330, EC 2.7.4.6). Catalysed by nucleoside-diphosphate kinase: ndk.

[Pyrimidine ribonucleotide biosynthesis, UMP => UDP/UTP,CDP/CTP (module M00052, complete in this genome)]
Step 1: UMP <=> UDP. ATP + UMP <=> ADP + UDP (R00158, EC 2.7.4.22). Catalysed by uridylate kinase: pyrH (ACIAD1372).
Step 2: UDP <=> UTP. ATP + UDP <=> ADP + UTP (R00156, EC 2.7.4.6). Catalysed by nucleoside-diphosphate kinase: ndk.
Step 3: UTP => CTP. ATP + UTP + Ammonia <=> ADP + Orthophosphate + CTP (R00571, EC 6.3.4.2). Catalysed by CTP synthase: pyrG (ACIAD2003). Alternatively: ATP + UTP + L-Glutamine + H2O <=> ADP + Orthophosphate + CTP + L-Glutamate (R00573, EC 6.3.4.2). Catalysed by CTP synthase: pyrG.
Step 4: CTP <=> CDP. ATP + CDP <=> ADP + CTP (R00570, EC 2.7.4.6). Catalysed by nucleoside-diphosphate kinase: ndk.

[Adenine ribonucleotide degradation, AMP => Urate (module M00958, complete in this genome)]
Step 1: AMP => IMP. Reaction R00181. No gene is listed for this step.
Step 2: IMP => Inosine. IMP + H2O <=> Inosine + Orthophosphate (R01126, EC 3.1.3.5). Catalysed by 5'/3'-nucleotidase: surE (ACIAD1227); 5'-nucleotidase / UDP-sugar diphosphatase: ACIAD0015.
Step 3: From the substrate of step 1: AMP => Adenosine. AMP + H2O <=> Adenosine + Orthophosphate (R00183, EC 3.1.3.5). Catalysed by 5'/3'-nucleotidase: surE; 5'-nucleotidase / UDP-sugar diphosphatase: ACIAD0015.
Step 4: Adenosine => Inosine. Adenosine + H2O <=> Inosine + Ammonia (R01560, EC 3.5.4.4). Catalysed by purine-nucleoside/S-methyl-5'-thioadenosine phosphorylase / adenosine deaminase: ACIAD2896.
Step 5: Inosine <=> Hypoxanthine. Inosine + Orthophosphate <=> Hypoxanthine + alpha-D-Ribose 1-phosphate (R01863, EC 2.4.2.1). Catalysed by purine-nucleoside/S-methyl-5'-thioadenosine phosphorylase / adenosine deaminase: ACIAD2896; purine/pyrimidine-nucleoside phosphorylase: ACIAD0356.
Step 6: Hypoxanthine => Xanthine. Hypoxanthine + NAD+ + H2O <=> Xanthine + NADH + H+ (R01768, EC 1.17.1.4). Catalysed by xanthine dehydrogenase small subunit: xdhA (ACIAD2468); xanthine dehydrogenase large subunit: xdhB (ACIAD2467).
Step 7: Xanthine => Urate. Xanthine + NAD+ + H2O <=> Urate + NADH + H+ (R02103, EC 1.17.1.4). Catalysed by xanthine dehydrogenase small subunit: xdhA; xanthine dehydrogenase large subunit: xdhB.

[Adenine ribonucleotide biosynthesis, IMP => ADP,ATP (module M00049, complete in this genome)]
Step 1: IMP => N6-(1,2-Dicarboxyethyl)-AMP. GTP + IMP + L-Aspartate <=> GDP + Orthophosphate + N6-(1,2-Dicarboxyethyl)-AMP (R01135, EC 6.3.4.4). Catalysed by adenylosuccinate synthase: purA (ACIAD1258).
Step 2: N6-(1,2-Dicarboxyethyl)-AMP => AMP. N6-(1,2-Dicarboxyethyl)-AMP <=> Fumarate + AMP (R01083, EC 4.3.2.2). Catalysed by adenylosuccinate lyase: purB (ACIAD1219).
Step 3: AMP <=> ADP. ATP + AMP <=> 2 ADP (R00127, EC 2.7.4.3). Catalysed by adenylate kinase: adk (ACIAD1105).
Step 4: ADP <=> ATP. ATP + NDP <=> ADP + Nucleoside triphosphate (R00331, EC 2.7.4.6). Catalysed by nucleoside-diphosphate kinase: ndk.

[Guanine ribonucleotide degradation, GMP => Urate (module M00959, complete in this genome)]
Step 1: GMP => Guanosine. GMP + H2O <=> Guanosine + Orthophosphate (R01227, EC 3.1.3.5). Catalysed by 5'/3'-nucleotidase: surE; 5'-nucleotidase / UDP-sugar diphosphatase: ACIAD0015.
Step 2: Guanosine <=> Guanine. Guanosine + Orthophosphate <=> Guanine + alpha-D-Ribose 1-phosphate (R02147, EC 2.4.2.1). Catalysed by purine-nucleoside/S-methyl-5'-thioadenosine phosphorylase / adenosine deaminase: ACIAD2896; purine/pyrimidine-nucleoside phosphorylase: ACIAD0356.
Step 3: Guanine => Xanthine. Guanine + H2O <=> Xanthine + Ammonia (R01676, EC 3.5.4.3). Catalysed by guanine deaminase: guaD (ACIAD3668).
Step 4: Xanthine => Urate. Reaction R02103 (xdhA, xdhB), as in step 7 of module M00958.

[Further reactions]
  Adenine => Hypoxanthine. Adenine + H2O <=> Hypoxanthine + Ammonia (R01244, EC 3.5.4.2). Catalysed by adenine deaminase: add (ACIAD1245).
  Hypoxanthine => IMP. IMP + Diphosphate <=> Hypoxanthine + 5-Phospho-alpha-D-ribose 1-diphosphate (R01132, EC 2.4.2.8). Catalysed by hypoxanthine phosphoribosyltransferase: hpt (ACIAD3669).
  dGTP => Deoxyguanosine. dGTP + H2O <=> Deoxyguanosine + Triphosphate (R01856, EC 3.1.5.1). Catalysed by dGTPase: dgt (ACIAD2613).
  dGMP => Deoxyguanosine. dGMP + H2O <=> Deoxyguanosine + Orthophosphate (R01968, EC 3.1.3.5). Catalysed by 5'/3'-nucleotidase: surE; 5'-nucleotidase / UDP-sugar diphosphatase: ACIAD0015.
  Guanine => GMP. GMP + Diphosphate <=> Guanine + 5-Phospho-alpha-D-ribose 1-diphosphate (R01229, EC 2.4.2.22, 2.4.2.8). Catalysed by hypoxanthine phosphoribosyltransferase: hpt; xanthine phosphoribosyltransferase: xpt (ACIAD3164).
  dGMP <=> dGDP. ATP + dGMP <=> ADP + dGDP (R02090, EC 2.7.4.8). Catalysed by guanylate kinase: gmk.
  Uracil => UMP. UMP + Diphosphate <=> Uracil + 5-Phospho-alpha-D-ribose 1-diphosphate (R00966, EC 2.4.2.9). Catalysed by uracil phosphoribosyltransferase: upp (ACIAD0744).
  UMP => Uridine. UMP + H2O <=> Uridine + Orthophosphate (R00963, EC 3.1.3.5). Catalysed by 5'/3'-nucleotidase: surE; 5'-nucleotidase / UDP-sugar diphosphatase: ACIAD0015.
  Uridine <=> Uracil. Uridine + Orthophosphate <=> Uracil + alpha-D-Ribose 1-phosphate (R01876, EC 2.4.2.2). Catalysed by purine/pyrimidine-nucleoside phosphorylase: ACIAD0356.
  CMP => Cytidine. CMP + H2O <=> Cytidine + Orthophosphate (R00511, EC 3.1.3.5). Catalysed by 5'/3'-nucleotidase: surE; 5'-nucleotidase / UDP-sugar diphosphatase: ACIAD0015.
  CMP <=> CDP. ATP + CMP <=> ADP + CDP (R00512, EC 2.7.4.25). Catalysed by CMP/dCMP kinase: cmk (ACIAD2348).
  Cytidine <=> Cytosine. Cytidine + Orthophosphate <=> Cytosine + alpha-D-Ribose 1-phosphate (R02296, EC 2.4.2.2). Catalysed by purine/pyrimidine-nucleoside phosphorylase: ACIAD0356.
  dUMP => dUDP. ATP + dUMP <=> ADP + dUDP (R02098, EC 2.7.4.9). Catalysed by dTMP kinase: tmk.
  dUMP => Deoxyuridine. dUMP + H2O <=> Deoxyuridine + Orthophosphate (R02102, EC 3.1.3.5). Catalysed by 5'/3'-nucleotidase: surE; 5'-nucleotidase / UDP-sugar diphosphatase: ACIAD0015.
  dCMP => Deoxycytidine. dCMP + H2O <=> Deoxycytidine + Orthophosphate (R01664, EC 3.1.3.5). Catalysed by 5'/3'-nucleotidase: surE; 5'-nucleotidase / UDP-sugar diphosphatase: ACIAD0015.
  dCMP <=> dCDP. ATP + dCMP <=> ADP + dCDP (R01665, EC 2.7.4.25). Catalysed by CMP/dCMP kinase: cmk.
  dCTP => dUTP. dCTP + H2O <=> dUTP + Ammonia (R02325, EC 3.5.4.13). Catalysed by dCTP deaminase: dcd (ACIAD0776).
  dTMP => Thymidine. dTMP + H2O <=> Thymidine + Orthophosphate (R01569, EC 3.1.3.5). Catalysed by 5'/3'-nucleotidase: surE; 5'-nucleotidase / UDP-sugar diphosphatase: ACIAD0015.
  Thymidine <=> Thymine. Thymidine + Orthophosphate <=> Thymine + 2-Deoxy-D-ribose 1-phosphate (R01570, EC 2.4.2.2). Catalysed by purine/pyrimidine-nucleoside phosphorylase: ACIAD0356.
  dTTP => dTMP. dTTP + H2O <=> dTMP + Diphosphate (R11323, EC 3.6.1.9, 3.6.1.-). Catalysed by nucleoside triphosphate diphosphatase: ACIAD3065; nucleoside triphosphate pyrophosphatase: ACIAD0829.
  Adenosine <=> Adenine. Adenosine + Orthophosphate <=> Adenine + alpha-D-Ribose 1-phosphate (R01561, EC 2.4.2.1). Catalysed by purine-nucleoside/S-methyl-5'-thioadenosine phosphorylase / adenosine deaminase: ACIAD2896; purine/pyrimidine-nucleoside phosphorylase: ACIAD0356.
  Xanthine => Xanthosine 5'-phosphate. Xanthosine 5'-phosphate + Diphosphate <=> Xanthine + 5-Phospho-alpha-D-ribose 1-diphosphate (R02142, EC 2.4.2.22, 2.4.2.8). Catalysed by hypoxanthine phosphoribosyltransferase: hpt; xanthine phosphoribosyltransferase: xpt.
  Xanthosine 5'-phosphate => Xanthosine. Xanthosine 5'-phosphate + H2O <=> Xanthosine + Orthophosphate (R02719, EC 3.1.3.5). Catalysed by 5'/3'-nucleotidase: surE; 5'-nucleotidase / UDP-sugar diphosphatase: ACIAD0015.
  Xanthosine <=> Xanthine. Xanthosine + Orthophosphate <=> Xanthine + alpha-D-Ribose 1-phosphate (R02297, EC 2.4.2.1). Catalysed by purine/pyrimidine-nucleoside phosphorylase: ACIAD0356.
  ATP => AMP. ATP + H2O <=> AMP + Diphosphate (R00087, EC 3.6.1.9). Catalysed by nucleoside triphosphate diphosphatase: ACIAD3065.
  GTP => GMP. GTP + H2O <=> GMP + Diphosphate (R00426, EC 3.6.1.9). Catalysed by nucleoside triphosphate diphosphatase: ACIAD3065.
  UTP => UMP. UTP + H2O <=> UMP + Diphosphate (R00662, EC 3.6.1.9, 3.6.1.-). Catalysed by nucleoside triphosphate diphosphatase: ACIAD3065; nucleoside triphosphate pyrophosphatase: ACIAD0829.
  CTP => CMP. CTP + H2O <=> CMP + Diphosphate (R00515, EC 3.6.1.9, 3.6.1.-). Catalysed by nucleoside triphosphate diphosphatase: ACIAD3065; nucleoside triphosphate pyrophosphatase: ACIAD0829.
  XTP => Xanthosine 5'-phosphate. XTP + H2O <=> Xanthosine 5'-phosphate + Diphosphate (R02720, EC 3.6.1.66). Catalysed by XTP/dITP diphosphohydrolase: ACIAD0526.
  dIDP <=> dITP. ATP + dIDP <=> ADP + dITP (R03530, EC 2.7.4.6). Catalysed by nucleoside-diphosphate kinase: ndk.
  dITP => 2'-Deoxyinosine 5'-phosphate. dITP + H2O <=> 2'-Deoxyinosine 5'-phosphate + Diphosphate (R03531, EC 3.6.1.66). Catalysed by XTP/dITP diphosphohydrolase: ACIAD0526.
  2'-Deoxyinosine 5'-phosphate => Deoxyinosine. 2'-Deoxyinosine 5'-phosphate + H2O <=> Deoxyinosine + Orthophosphate (R12958, EC 3.1.3.5). Catalysed by 5'/3'-nucleotidase: surE; 5'-nucleotidase / UDP-sugar diphosphatase: ACIAD0015.
  IDP <=> ITP. ATP + IDP <=> ADP + ITP (R00722, EC 2.7.4.6). Catalysed by nucleoside-diphosphate kinase: ndk.
  dAMP <=> dADP. ATP + dAMP <=> ADP + dADP (R01547, EC 2.7.4.3). Catalysed by adenylate kinase: adk.
  dAMP => Deoxyadenosine. dAMP + H2O <=> Deoxyadenosine + Orthophosphate (R02088, EC 3.1.3.5). Catalysed by 5'/3'-nucleotidase: surE; 5'-nucleotidase / UDP-sugar diphosphatase: ACIAD0015.

[Modules complete in this genome]
  Adenine ribonucleotide biosynthesis, IMP => ADP,ATP (M00049)
  Guanine ribonucleotide biosynthesis, IMP => GDP,GTP (M00050)
  Pyrimidine ribonucleotide biosynthesis, UMP => UDP/UTP,CDP/CTP (M00052)
  Deoxyribonucleotide biosynthesis, ADP/GDP/CDP/UDP => dATP/dGTP/dCTP/dUTP (M00053)
  Pyrimidine deoxyribonucleotide biosynthesis, UDP => dTTP (M00938)
  Guanine ribonucleotide degradation, GMP => Urate (M00959)
  Adenine ribonucleotide degradation, AMP => Urate (M00958)
